iBova (maureencarey/paradigm): Transport, Inner Membrane
Organism: an organism or community that the file does not name
42 reactions.
The model file names no subsystems; reactions are grouped by the subsystem or pathway that their identifiers have in BiGG, VMH, KEGG or MetaCyc, so a group may be only a fragment of its pathway.

- ATP [cytoplasm] + H2O [cytoplasm] + Phosphatidylglycerophosphate (dihexadecanoyl, n-C16:0) [cytoplasm] → ADP [cytoplasm] + H+ [cytoplasm] + Phosphatidylglycerophosphate (dihexadecanoyl, n-C16:0) [extracellular] + Phosphate [cytoplasm]. Phosphatidylglycerophosphate transport via ABC system (n-C16:0, periplasm), no gene assigned. MetaNetX MNXR102553.
- ATP [cytoplasm] + H2O [cytoplasm] + Phosphatidylglycerophosphate (dioctadec-11-enoyl, n-C18:1) [cytoplasm] → ADP [cytoplasm] + H+ [cytoplasm] + Phosphatidylglycerophosphate (dioctadec-11-enoyl, n-C18:1) [extracellular] + Phosphate [cytoplasm]. Phosphatidylglycerophosphate transport via ABC system (n-C18:1, periplasm), no gene assigned. MetaNetX MNXR102558.
- ATP [cytoplasm] + H2O [cytoplasm] + 1,2-ditetradec-7-enoyl-sn-glycerol 3-phosphate [cytoplasm] → ADP [cytoplasm] + H+ [cytoplasm] + 1,2-ditetradec-7-enoyl-sn-glycerol 3-phosphate [extracellular] + Phosphate [cytoplasm]. Phosphatidate transport via ABC system (n-C14:1, periplasm), no gene assigned. MetaNetX MNXR102306.
- ATP [cytoplasm] + H2O [cytoplasm] + Phosphatidylserine (didodecanoyl, n-C12:0) [cytoplasm] → ADP [cytoplasm] + H+ [cytoplasm] + Phosphate [cytoplasm] + Phosphatidylserine (didodecanoyl, n-C12:0) [extracellular]. Phosphatidylserine transport via ABC system (n-C12:0, periplasm), no gene assigned. MetaNetX MNXR103218.
- ATP [cytoplasm] + H2O [cytoplasm] + Phosphatidylserine (dihexadecanoyl, n-C16:0) [cytoplasm] → ADP [cytoplasm] + H+ [cytoplasm] + Phosphate [cytoplasm] + Phosphatidylserine (dihexadecanoyl, n-C16:0) [extracellular]. Phosphatidylserine transport via ABC system (n-C16:0, periplasm), no gene assigned. MetaNetX MNXR103221.
- ATP [cytoplasm] + Enterochelin [cytoplasm] + H2O [cytoplasm] → ADP [cytoplasm] + Enterochelin [extracellular] + H+ [cytoplasm] + Phosphate [cytoplasm]. Enterochelin transport2 via ABC system periplasm, no gene assigned. MetaNetX MNXR99542.
- ATP [cytoplasm] + H2O [cytoplasm] + Phosphatidylethanolamine (dihexadecanoyl, n-C16:0) [cytoplasm] → ADP [cytoplasm] + H+ [cytoplasm] + Phosphatidylethanolamine (dihexadecanoyl, n-C16:0) [extracellular] + Phosphate [cytoplasm]. Phosphatidylethanolamine transport via ABC system (n-C16:0, periplasm), no gene assigned. MetaNetX MNXR102444.
- ATP [cytoplasm] + H2O [cytoplasm] + Phosphatidylethanolamine (dihexadec-9enoyl, n-C16:1) [cytoplasm] → ADP [cytoplasm] + H+ [cytoplasm] + Phosphatidylethanolamine (dihexadec-9enoyl, n-C16:1) [extracellular] + Phosphate [cytoplasm]. Phosphatidylethanolamine transport via ABC system (n-C16:1, periplasm), no gene assigned. MetaNetX MNXR102445.
- ATP [cytoplasm] + H2O [cytoplasm] + Phosphatidylglycerol (didodecanoyl, n-C12:0) [cytoplasm] → ADP [cytoplasm] + H+ [cytoplasm] + Phosphatidylglycerol (didodecanoyl, n-C12:0) [extracellular] + Phosphate [cytoplasm]. Phosphatidylglycerol transport via ABC system (n-C12:0, periplasm), no gene assigned. MetaNetX MNXR102516.
- ATP [cytoplasm] + H2O [cytoplasm] + Phosphatidylglycerol (ditetradecanoyl, n-C14:0) [cytoplasm] → ADP [cytoplasm] + H+ [cytoplasm] + Phosphatidylglycerol (ditetradecanoyl, n-C14:0) [extracellular] + Phosphate [cytoplasm]. Phosphatidylglycerol transport via ABC system (n-C14:0, periplasm), no gene assigned. MetaNetX MNXR102517.
- ATP [cytoplasm] + H2O [cytoplasm] + Phosphatidylglycerol (dioctadec-11-enoyl, n-C18:1) [cytoplasm] → ADP [cytoplasm] + H+ [cytoplasm] + Phosphatidylglycerol (dioctadec-11-enoyl, n-C18:1) [extracellular] + Phosphate [cytoplasm]. Phosphatidylglycerol transport via ABC system (n-C18:1, periplasm), no gene assigned. MetaNetX MNXR102524.
- Iron (Fe3+) [extracellular] + GTP [cytoplasm] + H2O [cytoplasm] → Iron (Fe3+) [cytoplasm] + GDP [cytoplasm] + H+ [cytoplasm] + Phosphate [cytoplasm]. Iron (III) transport via ABC system (GTP) (periplasm), no gene assigned. MetaNetX MNXR99513.
- ATP [cytoplasm] + H2O [cytoplasm] + Phosphatidylglycerophosphate (dihexadec-9-enoyl, n-C16:1) [cytoplasm] → ADP [cytoplasm] + H+ [cytoplasm] + Phosphatidylglycerophosphate (dihexadec-9-enoyl, n-C16:1) [extracellular] + Phosphate [cytoplasm]. Phosphatidylglycerophosphate transport via ABC system (n-C16:1, periplasm), no gene assigned. MetaNetX MNXR102554.
- ATP [cytoplasm] + H2O [cytoplasm] + Phosphatidylglycerophosphate (dioctadecanoyl, n-C18:0) [cytoplasm] → ADP [cytoplasm] + H+ [cytoplasm] + Phosphatidylglycerophosphate (dioctadecanoyl, n-C18:0) [extracellular] + Phosphate [cytoplasm]. Phosphatidylglycerophosphate transport via ABC system (n-C18:0, periplasm), no gene assigned. MetaNetX MNXR102555.
- ATP [cytoplasm] + H2O [cytoplasm] + 1,2-didodecanoyl-sn-glycerol 3-phosphate [cytoplasm] → ADP [cytoplasm] + H+ [cytoplasm] + 1,2-didodecanoyl-sn-glycerol 3-phosphate [extracellular] + Phosphate [cytoplasm]. Phosphatidate transport via ABC system (n-C12:0, periplasm), no gene assigned. MetaNetX MNXR102304.
- ATP [cytoplasm] + H2O [cytoplasm] + KDO(2)-lipid IV(A) [cytoplasm] → ADP [cytoplasm] + H+ [cytoplasm] + KDO(2)-lipid IV(A) [extracellular] + Phosphate [cytoplasm]. KDO(2)-lipid IV A transport via ABC system (periplasm), no gene assigned. Rhea 35250, 35248; MetaNetX MNXR100899.
- ATP [cytoplasm] + H2O [cytoplasm] + 1,2-dioctadecanoyl-sn-glycerol 3-phosphate [cytoplasm] → ADP [cytoplasm] + H+ [cytoplasm] + 1,2-dioctadecanoyl-sn-glycerol 3-phosphate [extracellular] + Phosphate [cytoplasm]. Phosphatidate transport via ABC system (n-C18:0, periplasm), no gene assigned. MetaNetX MNXR102309.
- ATP [cytoplasm] + H2O [cytoplasm] + 1,2-dioctadec-11-enoyl-sn-glycerol 3-phosphate [cytoplasm] → ADP [cytoplasm] + H+ [cytoplasm] + 1,2-dioctadec-11-enoyl-sn-glycerol 3-phosphate [extracellular] + Phosphate [cytoplasm]. Phosphatidate transport via ABC system (n-C18:1, periplasm), no gene assigned. MetaNetX MNXR102310.
- ATP [cytoplasm] + H2O [cytoplasm] + Phosphatidylethanolamine (didodecanoyl, n-C12:0) [cytoplasm] → ADP [cytoplasm] + H+ [cytoplasm] + Phosphatidylethanolamine (didodecanoyl, n-C12:0) [extracellular] + Phosphate [cytoplasm]. Phosphatidylethanolamine transport via ABC system (n-C12:0, periplasm), no gene assigned. MetaNetX MNXR102441.
- ATP [cytoplasm] + H2O [cytoplasm] + Phosphatidylethanolamine (dioctadecanoyl, n-C18:0) [cytoplasm] → ADP [cytoplasm] + H+ [cytoplasm] + Phosphatidylethanolamine (dioctadecanoyl, n-C18:0) [extracellular] + Phosphate [cytoplasm]. Phosphatidylethanolamine transport via ABC system (n-C18:0, periplasm), no gene assigned. MetaNetX MNXR102450.
- ATP [cytoplasm] + H2O [cytoplasm] + Phosphatidylethanolamine (dioctadec-11-enoyl, n-C18:1) [cytoplasm] → ADP [cytoplasm] + H+ [cytoplasm] + Phosphatidylethanolamine (dioctadec-11-enoyl, n-C18:1) [extracellular] + Phosphate [cytoplasm]. Phosphatidylethanolamine transport via ABC system (n-C18:1, periplasm), no gene assigned. MetaNetX MNXR102459.
- ATP [cytoplasm] + H2O [cytoplasm] + Phosphatidylglycerol (ditetradec-7-enoyl, n-C14:1) [cytoplasm] → ADP [cytoplasm] + H+ [cytoplasm] + Phosphatidylglycerol (ditetradec-7-enoyl, n-C14:1) [extracellular] + Phosphate [cytoplasm]. Phosphatidylglycerol transport via ABC system (n-C14:1, periplasm), no gene assigned. MetaNetX MNXR102518.
- ATP [cytoplasm] + H2O [cytoplasm] + Phosphatidylglycerol (dioctadecanoyl, n-C18:0) [cytoplasm] → ADP [cytoplasm] + H+ [cytoplasm] + Phosphatidylglycerol (dioctadecanoyl, n-C18:0) [extracellular] + Phosphate [cytoplasm]. Phosphatidylglycerol transport via ABC system (n-C18:0, periplasm), no gene assigned. MetaNetX MNXR102521.
- ATP [cytoplasm] + H2O [cytoplasm] + Phosphatidylglycerophosphate (ditetradecanoyl, n-C14:0) [cytoplasm] → ADP [cytoplasm] + H+ [cytoplasm] + Phosphatidylglycerophosphate (ditetradecanoyl, n-C14:0) [extracellular] + Phosphate [cytoplasm]. Phosphatidylglycerophosphate transport via ABC system (n-C14:0, periplasm), no gene assigned. MetaNetX MNXR102551.
- ATP [cytoplasm] + H2O [cytoplasm] + Phosphatidylserine (ditetradecanoyl, n-C14:0) [cytoplasm] → ADP [cytoplasm] + H+ [cytoplasm] + Phosphate [cytoplasm] + Phosphatidylserine (ditetradecanoyl, n-C14:0) [extracellular]. Phosphatidylserine transport via ABC system (n-C14:0, periplasm), no gene assigned. MetaNetX MNXR103219.
- ATP [cytoplasm] + H2O [cytoplasm] + Phosphatidylserine (dioctadecanoyl, n-C18:0) [cytoplasm] → ADP [cytoplasm] + H+ [cytoplasm] + Phosphate [cytoplasm] + Phosphatidylserine (dioctadecanoyl, n-C18:0) [extracellular]. Phosphatidylserine transport via ABC system (n-C18:0, periplasm), no gene assigned. MetaNetX MNXR103223.
- D-Allose [extracellular] + ATP [cytoplasm] + H2O [cytoplasm] → ADP [cytoplasm] + D-Allose [cytoplasm] + H+ [cytoplasm] + Phosphate [cytoplasm]. D-allose transport via ABC system (periplasm), no gene assigned. MetaNetX MNXR95775.
- ATP [cytoplasm] + Coprogen [extracellular] + H2O [cytoplasm] → ADP [cytoplasm] + Coprogen [cytoplasm] + H+ [cytoplasm] + Phosphate [cytoplasm]. Coprogen transport via ABC system (periplasm), no gene assigned. MetaNetX MNXR96873.
- Aerobactin [extracellular] + ATP [cytoplasm] + H2O [cytoplasm] → ADP [cytoplasm] + Aerobactin [cytoplasm] + H+ [cytoplasm] + Phosphate [cytoplasm]. Aerobactin transport via ABC system (periplasm), no gene assigned. MetaNetX MNXR95927.
- ATP [cytoplasm] + H2O [cytoplasm] + 1,2-ditetradecanoyl-sn-glycerol 3-phosphate [cytoplasm] → ADP [cytoplasm] + H+ [cytoplasm] + 1,2-ditetradecanoyl-sn-glycerol 3-phosphate [extracellular] + Phosphate [cytoplasm]. Phosphatidate transport via ABC system (n-C14:0, periplasm), no gene assigned. MetaNetX MNXR102305.
- ATP [cytoplasm] + H2O [cytoplasm] + 1,2-dihexadecanoyl-sn-glycerol 3-phosphate [cytoplasm] → ADP [cytoplasm] + H+ [cytoplasm] + 1,2-dihexadecanoyl-sn-glycerol 3-phosphate [extracellular] + Phosphate [cytoplasm]. Phosphatidate transport via ABC system (n-C16:0, periplasm), no gene assigned. MetaNetX MNXR102307.
- ATP [cytoplasm] + H2O [cytoplasm] + Phosphatidylserine (ditetradec-7-enoyl, n-C14:1) [cytoplasm] → ADP [cytoplasm] + H+ [cytoplasm] + Phosphate [cytoplasm] + Phosphatidylserine (ditetradec-7-enoyl, n-C14:1) [extracellular]. Phosphatidylserine transport via ABC system (n-C14:1, periplasm), no gene assigned. MetaNetX MNXR103220.
- ATP [cytoplasm] + H2O [cytoplasm] + Phosphatidylserine (dihexadec-9-enoyl, n-C16:1) [cytoplasm] → ADP [cytoplasm] + H+ [cytoplasm] + Phosphate [cytoplasm] + Phosphatidylserine (dihexadec-9-enoyl, n-C16:1) [extracellular]. Phosphatidylserine transport via ABC system (n-C16:1, periplasm), no gene assigned. MetaNetX MNXR103222.
- ATP [cytoplasm] + H2O [cytoplasm] + Phosphatidylethanolamine (ditetradecanoyl, n-C14:0) [cytoplasm] → ADP [cytoplasm] + H+ [cytoplasm] + Phosphatidylethanolamine (ditetradecanoyl, n-C14:0) [extracellular] + Phosphate [cytoplasm]. Phosphatidylethanolamine transport via ABC system (n-C14:0, periplasm), no gene assigned. MetaNetX MNXR102442.
- ATP [cytoplasm] + H2O [cytoplasm] + Phosphatidylglycerol (dihexadecanoyl, n-C16:0) [cytoplasm] → ADP [cytoplasm] + H+ [cytoplasm] + Phosphatidylglycerol (dihexadecanoyl, n-C16:0) [extracellular] + Phosphate [cytoplasm]. Phosphatidylglycerol transport via ABC system (n-C16:0, periplasm), no gene assigned. MetaNetX MNXR102519.
- ATP [cytoplasm] + H2O [cytoplasm] + Phosphatidylglycerophosphate (didodecanoyl, n-C12:0) [cytoplasm] → ADP [cytoplasm] + H+ [cytoplasm] + Phosphatidylglycerophosphate (didodecanoyl, n-C12:0) [extracellular] + Phosphate [cytoplasm]. Phosphatidylglycerophosphate transport via ABC system (n-C12:0, periplasm), no gene assigned. MetaNetX MNXR102550.
- ATP [cytoplasm] + H2O [cytoplasm] + Phosphatidylglycerophosphate (ditetradec-7-enoyl, n-C14:1) [cytoplasm] → ADP [cytoplasm] + H+ [cytoplasm] + Phosphatidylglycerophosphate (ditetradec-7-enoyl, n-C14:1) [extracellular] + Phosphate [cytoplasm]. Phosphatidylglycerophosphate transport via ABC system (n-C14:1, periplasm), no gene assigned. MetaNetX MNXR102552.
- ATP [cytoplasm] + H2O [cytoplasm] + Phosphatidylserine (dioctadec-11-enoyl, n-C18:1) [cytoplasm] → ADP [cytoplasm] + H+ [cytoplasm] + Phosphate [cytoplasm] + Phosphatidylserine (dioctadec-11-enoyl, n-C18:1) [extracellular]. Phosphatidylserine transport via ABC system (n-C18:1, periplasm), no gene assigned. MetaNetX MNXR103224.
- ATP [cytoplasm] + H2O [cytoplasm] + Salmochelin-S4 [cytoplasm] → ADP [cytoplasm] + H+ [cytoplasm] + Phosphate [cytoplasm] + Salmochelin-S4 [extracellular]. Salmochelin S4 transport via ABC system periplasm, no gene assigned. MetaNetX MNXR104260.
- ATP [cytoplasm] + H2O [cytoplasm] + 1,2-dihexadec-9-enoyl-sn-glycerol 3-phosphate [cytoplasm] → ADP [cytoplasm] + H+ [cytoplasm] + 1,2-dihexadec-9-enoyl-sn-glycerol 3-phosphate [extracellular] + Phosphate [cytoplasm]. Phosphatidate transport via ABC system (n-C16:1, periplasm), no gene assigned. MetaNetX MNXR102308.
- ATP [cytoplasm] + H2O [cytoplasm] + Phosphatidylethanolamine (ditetradec-7-enoyl, n-C14:1) [cytoplasm] → ADP [cytoplasm] + H+ [cytoplasm] + Phosphatidylethanolamine (ditetradec-7-enoyl, n-C14:1) [extracellular] + Phosphate [cytoplasm]. Phosphatidylethanolamine transport via ABC system (n-C14:1, periplasm), no gene assigned. MetaNetX MNXR102443.
- ATP [cytoplasm] + H2O [cytoplasm] + Phosphatidylglycerol (dihexadec-9-enoyl, n-C16:1) [cytoplasm] → ADP [cytoplasm] + H+ [cytoplasm] + Phosphatidylglycerol (dihexadec-9-enoyl, n-C16:1) [extracellular] + Phosphate [cytoplasm]. Phosphatidylglycerol transport via ABC system (n-C16:1, periplasm), no gene assigned. MetaNetX MNXR102520.